De Novo Triacylglycerol Biosynthesis TG(i-21:0/14:0/i-15:0) (SMP0040816, PW041720)

Organism: Homo sapiens
Category: Metabolic

Reactions and transport:
1. NADH + Dihydroxyacetone phosphate + Hydrogen Ion => NAD + Glycerol 3-phosphate; catalyst: Glycerol-3-phosphate dehydrogenase [NAD(+)], cytoplasmic (GPD1)
2. Isoheneicosanoyl-CoA + Glycerol 3-phosphate => Coenzyme A + LPA(i-21:0/0:0); catalyst: Glycerol-3-phosphate acyltransferase 1, mitochondrial (GPAM)
3. LPA(i-21:0/0:0) + Tetradecanoyl-CoA => Coenzyme A + PA(i-21:0/14:0); catalyst: 1-acyl-sn-glycerol-3-phosphate acyltransferase alpha (AGPAT1)
4. Water + PA(i-21:0/14:0) => DG(i-21:0/14:0/0:0) + Phosphate; catalyst: Phosphatidate phosphatase LPIN1 (LPIN1)
5. DG(i-21:0/14:0/0:0) + Isopentadecanoyl-CoA => Coenzyme A + TG(i-21:0/14:0/i-15:0); catalyst: Diacylglycerol O-acyltransferase 1 (DGAT1)

Linked pathways:
Glycolysis via Dihydroxyacetone phosphate

Proteins:
Glycerol-3-phosphate acyltransferase 1, mitochondrial (GPAM, Q9HCL2); Glycerol-3-phosphate dehydrogenase [NAD(+)], cytoplasmic (GPD1, P21695); 1-acyl-sn-glycerol-3-phosphate acyltransferase alpha (AGPAT1, Q99943); Diacylglycerol O-acyltransferase 1 (DGAT1, O75907); Phosphatidate phosphatase LPIN1 (LPIN1, Q14693)

Metabolites:
Coenzyme A; DG(i-21:0/14:0/0:0); Dihydroxyacetone phosphate; Glycerol 3-phosphate; Hydrogen Ion; Isoheneicosanoyl-CoA; Isopentadecanoyl-CoA; LPA(i-21:0/0:0); NAD; NADH; PA(i-21:0/14:0); Phosphate; TG(i-21:0/14:0/i-15:0); Tetradecanoyl-CoA; Water

Summary:
A triglyceride (TG, triacylglycerol, TAG, or triacylglyceride) is an ester derived from glycerol and three fatty acids. Triglycerides are the main constituents of body fat in humans and other animals, as well as vegetable fat. They are also present in the blood to enable the bidirectional transference of adipose fat and blood glucose from the liver, and are a major component of human skin oils. (Wikipedia) De novo biosynthesis of triglycerides is also known as the phosphatidic acid pathway, and it is mainly associated with the liver and adipose tissue. All membrane-localized enzymes are coloured dark green in the image. First, dihydroxyacetone phosphate (or glycerone phosphate) from glycolysis is used by the cytosolic enzyme glycerol-3-phosphate dehydrogenase [NAD(+)] to synthesize sn-glycerol 3-phosphate. Second, the mitochondrial outer membrane enzyme glycerol-3-phosphate acyltransferase esterifies an acyl-group to the sn-1 position of sn-glycerol 3-phosphate to form 1-acyl-sn-glycerol 3-phosphate (lysophosphatidic acid or LPA). The next three steps are localized to the endoplasmic reticulum membrane. The enzyme 1-acyl-sn-glycerol-3-phosphate acyltransferase converts LPA into phosphatidic acid (1,2-diacyl-sn-glycerol 3-phosphate) by esterifying an acyl-group to the sn-2 position of the glycerol backbone. Next, magnesium-dependent phosphatidate phosphatase catalyzes the conversion of phosphatidic acid into diacylglycerol. Last, the enzyme diacylglycerol O-acyltransferase synthesizes triacylglycerol from diacylglycerol and a fatty acyl-CoA.

References:
PMID 18238778, PMID 21873652, PMID 16214399, PMID 8944226, PMID 24549054, PMID 7772607, PMID 14702039, PMID 17974005